Microbial metabolism in diverse environments - Bacillus subtilis subsp. subtilis 168 (part 1 of 2)
KEGG pathway bsu01120
Organism: Bacillus subtilis subsp. subtilis 168 (Prokaryotes > Bacteria > Bacilli > Bacillus)
Class: Pathway map

## Pentose phosphate pathway (Pentose phosphate cycle) (module M00004, complete in this genome)
1) beta-D-Glucose 6-phosphate <=> D-Glucono-1,5-lactone 6-phosphate. beta-D-Glucose 6-phosphate + NADP+ <=> D-Glucono-1,5-lactone 6-phosphate + NADPH + H+ (R02736, EC 1.1.1.363, 1.1.1.49). Catalysed by glucose-6-phosphate 1-dehydrogenase: zwf (BSU23850). Alternatively: beta-D-Glucose 6-phosphate + NAD+ <=> D-Glucono-1,5-lactone 6-phosphate + NADH + H+ (R10907, EC 1.1.1.363). Catalysed by glucose-6-phosphate 1-dehydrogenase: zwf.
2) D-Glucono-1,5-lactone 6-phosphate <=> 6-Phospho-D-gluconate. D-Glucono-1,5-lactone 6-phosphate + H2O <=> 6-Phospho-D-gluconate (R02035, EC 3.1.1.31). Catalysed by 6-phosphogluconolactonase: ykgB (BSU13010).
3) 6-Phospho-D-gluconate <=> D-Ribulose 5-phosphate. 6-Phospho-D-gluconate + NADP+ <=> D-Ribulose 5-phosphate + CO2 + NADPH + H+ (R01528, EC 1.1.1.44). Catalysed by 6-phosphogluconate dehydrogenase: yqjI (BSU23860), yqeC (BSU25730), gntZ (BSU40080). Alternatively: 6-Phospho-D-gluconate + NAD+ <=> D-Ribulose 5-phosphate + CO2 + NADH + H+ (R10221, EC 1.1.1.343). Catalysed by 6-phosphogluconate dehydrogenase: yqjI, yqeC, gntZ.
4) D-Ribulose 5-phosphate <=> D-Xylulose 5-phosphate (R01529, EC 5.1.3.1). Catalysed by ribulose-phosphate 3-epimerase: rpe (BSU15790).
5) From the product of step 3: D-Ribulose 5-phosphate <=> D-Ribose 5-phosphate. D-Ribose 5-phosphate <=> D-Ribulose 5-phosphate (R01056, EC 5.3.1.6). Catalysed by ribose 5-phosphate isomerase B: ywlF (BSU36920).
6) D-Ribose 5-phosphate + D-Xylulose 5-phosphate <=> Sedoheptulose 7-phosphate + D-Glyceraldehyde 3-phosphate. Sedoheptulose 7-phosphate + D-Glyceraldehyde 3-phosphate <=> D-Ribose 5-phosphate + D-Xylulose 5-phosphate (R01641, EC 2.2.1.1). Catalysed by transketolase: tkt (BSU17890).
7) Sedoheptulose 7-phosphate + D-Glyceraldehyde 3-phosphate <=> D-Erythrose 4-phosphate + D-Fructose 6-phosphate (R08575, EC 2.2.1.2). Catalysed by transaldolase: ywjH (BSU37110).
8) D-Erythrose 4-phosphate + D-Xylulose 5-phosphate <=> D-Fructose 6-phosphate + D-Glyceraldehyde 3-phosphate. D-Fructose 6-phosphate + D-Glyceraldehyde 3-phosphate <=> D-Erythrose 4-phosphate + D-Xylulose 5-phosphate (R01067, EC 2.2.1.1). Catalysed by transketolase: tkt.
9) D-Fructose 6-phosphate <=> alpha-D-Glucose 6-phosphate. alpha-D-Glucose 6-phosphate <=> D-Fructose 6-phosphate (R13199, EC 5.3.1.9). Catalysed by glucose-6-phosphate isomerase: pgi (BSU31350).
10) alpha-D-Glucose 6-phosphate <=> beta-D-Glucose 6-phosphate (R02739, EC 5.3.1.9). Catalysed by glucose-6-phosphate isomerase: pgi.

## Galacturonate degradation, bacteria, galacturonate => pyruvate + glyceraldehyde-3P (module M00631, complete in this genome)
1) D-Galacturonate <=> D-Tagaturonate (R01983, EC 5.3.1.12). Catalysed by glucuronate isomerase: uxaC (BSU12300).
2) D-Tagaturonate <=> D-Altronate. D-Altronate + NAD+ <=> D-Tagaturonate + NADH + H+ (R02555, EC 1.1.1.58). Catalysed by tagaturonate reductase: uxaB (BSU12380).
3) D-Altronate <=> 2-Dehydro-3-deoxy-D-gluconate. D-Altronate <=> 2-Dehydro-3-deoxy-D-gluconate + H2O (R01540, EC 4.2.1.7). Catalysed by altronate hydrolase: uxaA (BSU12390).
4) 2-Dehydro-3-deoxy-D-gluconate <=> 2-Dehydro-3-deoxy-6-phospho-D-gluconate. ATP + 2-Dehydro-3-deoxy-D-gluconate <=> ADP + 2-Dehydro-3-deoxy-6-phospho-D-gluconate (R01541, EC 2.7.1.45). Catalysed by 2-dehydro-3-deoxygluconokinase: kdgK (BSU22110).
5) 2-Dehydro-3-deoxy-6-phospho-D-gluconate <=> Pyruvate + D-Glyceraldehyde 3-phosphate. 2-Dehydro-3-deoxy-6-phospho-D-gluconate <=> D-Glyceraldehyde 3-phosphate + Pyruvate (R05605, EC 4.1.2.14). Catalysed by 2-dehydro-3-deoxyphosphogluconate aldolase / (4S)-4-hydroxy-2-oxoglutarate aldolase: kdgA (BSU22100).

## Methylcitrate cycle (module M00982, complete in this genome)
1) Oxaloacetate + Propanoyl-CoA <=> 2-Methylcitrate. 2-Methylcitrate + CoA <=> Propanoyl-CoA + Oxaloacetate + H2O (R00931, EC 2.3.3.5). Catalysed by 2-methylcitrate synthase: citZ (BSU29140).
2) 2-Methylcitrate <=> 2-Methyl-trans-aconitate. Reaction R11263. No gene is listed for this step.
3) 2-Methyl-trans-aconitate <=> (Z)-But-2-ene-1,2,3-tricarboxylate. Reaction R11264. No gene is listed for this step.
Alternative to steps 2-3: 2-Methylcitrate <=> (Z)-But-2-ene-1,2,3-tricarboxylate. 2-Methylcitrate <=> (Z)-But-2-ene-1,2,3-tricarboxylate + H2O (R04424, EC 4.2.1.79). Catalysed by 2-methylcitrate dehydratase: prpD (BSU24130).
4) (Z)-But-2-ene-1,2,3-tricarboxylate <=> (2S,3R)-3-Hydroxybutane-1,2,3-tricarboxylate. (2S,3R)-3-Hydroxybutane-1,2,3-tricarboxylate <=> (Z)-But-2-ene-1,2,3-tricarboxylate + H2O (R04425, EC 4.2.1.99). Catalysed by aconitate hydratase A / 2-methylisocitrate dehydratase: citB (BSU18000).
5) (2S,3R)-3-Hydroxybutane-1,2,3-tricarboxylate <=> Succinate. (2S,3R)-3-Hydroxybutane-1,2,3-tricarboxylate <=> Pyruvate + Succinate (R00409, EC 4.1.3.30). Catalysed by methylisocitrate lyase: prpB (BSU24120).
6) Succinate <=> Fumarate. Quinone + Succinate <=> Hydroquinone + Fumarate (R02164, EC 1.3.5.1). Catalysed by succinate dehydrogenase flavoprotein subunit: sdhA (BSU28440); succinate dehydrogenase iron-sulfur subunit: sdhB (BSU28430); succinate dehydrogenase cytochrome b subunit: sdhC (BSU28450).
7) Fumarate <=> (S)-Malate. (S)-Malate <=> Fumarate + H2O (R01082, EC 4.2.1.2). Catalysed by fumarate hydratase, class II: fumC (BSU33040).
8) (S)-Malate <=> Oxaloacetate. (S)-Malate + NAD+ <=> Oxaloacetate + NADH + H+ (R00342, EC 1.1.1.37). Catalysed by malate dehydrogenase: mdh (BSU29120).

## Formaldehyde assimilation, ribulose monophosphate pathway (module M00345, complete in this genome)
1) D-Ribulose 5-phosphate + Formaldehyde <=> D-arabino-Hex-3-ulose 6-phosphate (R05338, EC 4.1.2.43). Catalysed by 3-hexulose-6-phosphate synthase: hxlA (BSU03460).
2) D-arabino-Hex-3-ulose 6-phosphate <=> D-Fructose 6-phosphate (R05339, EC 5.3.1.27). Catalysed by 6-phospho-3-hexuloisomerase: hxlB (BSU03450).
3) D-Fructose 6-phosphate <=> D-Fructose 1,6-bisphosphate. ATP + D-Fructose 6-phosphate <=> ADP + D-Fructose 1,6-bisphosphate (R00756, EC 2.7.1.11). Catalysed by 6-phosphofructokinase 1: pfkA (BSU29190).
4) D-Fructose 1,6-bisphosphate <=> D-Glyceraldehyde 3-phosphate. D-Fructose 1,6-bisphosphate <=> Glycerone phosphate + D-Glyceraldehyde 3-phosphate (R01068, EC 4.1.2.13). Catalysed by fructose-bisphosphate aldolase, class II: fbaA (BSU37120).

## Assimilatory sulfate reduction, sulfate => H2S (module M00176, complete in this genome)
1) Sulfate <=> Adenylyl sulfate. ATP + Sulfate <=> Diphosphate + Adenylyl sulfate (R00529, EC 2.7.7.4). Catalysed by sulfate adenylyltransferase: sat (BSU10920), sat (BSU15590).
2) Adenylyl sulfate <=> 3'-Phosphoadenylyl sulfate. ATP + Adenylyl sulfate <=> ADP + 3'-Phosphoadenylyl sulfate (R00509, EC 2.7.1.25). Catalysed by adenylylsulfate kinase: yisZ (BSU10910), cysC (BSU15600).
3) 3'-Phosphoadenylyl sulfate <=> Sulfite. Thioredoxin + 3'-Phosphoadenylyl sulfate <=> Thioredoxin disulfide + Sulfite + Adenosine 3',5'-bisphosphate (R02021, EC 1.8.4.8). Catalysed by phosphoadenosine phosphosulfate reductase: yitB (BSU10930), cysH (BSU15570).
4) Sulfite <=> Hydrogen sulfide. Hydrogen sulfide + 3 NADP+ + 3 H2O <=> Sulfite + 3 NADPH + 3 H+ (R00858, EC 1.8.1.2). Catalysed by sulfite reductase (NADPH) flavoprotein alpha-component: cysJ (BSU33440); sulfite reductase (NADPH) hemoprotein beta-component: yvgQ (BSU33430).

## Assimilatory nitrate reduction, nitrate => ammonia (module M00531, complete in this genome)
1) Nitrate <=> Nitrite. Nitrite + Acceptor + H2O <=> Nitrate + Reduced acceptor (R00798, EC 1.7.99.-). Catalysed by nitrate reductase / nitrite oxidoreductase, alpha subunit: narG (BSU37280); nitrate reductase / nitrite oxidoreductase, beta subunit: narH (BSU37270); assimilatory nitrate reductase catalytic subunit: nasC (BSU03310); nitrate reductase gamma subunit: narI (BSU37250).
2) Nitrite <=> Ammonia. Ammonia + 3 NAD+ + 2 H2O <=> Nitrite + 3 NADH + 3 H+ (R00787, EC 1.7.1.4). Catalysed by nitrite reductase [NAD(P)H] small subunit: nasE (BSU03290); nitrite reductase [NAD(P)H] large subunit: nasD (BSU03300), nasB (BSU03320). Alternatively: Ammonia + 3 NADP+ + 2 H2O <=> Nitrite + 3 NADPH + 3 H+ (R00789, EC 1.7.1.4). Catalysed by nitrite reductase [NAD(P)H] small subunit: nasE; nitrite reductase [NAD(P)H] large subunit: nasD, nasB.

## Phosphate acetyltransferase-acetate kinase pathway, acetyl-CoA => acetate (module M00579, complete in this genome)
1) Acetyl-CoA <=> Acetyl phosphate. Acetyl-CoA + Orthophosphate <=> CoA + Acetyl phosphate (R00230, EC 2.3.1.8). Catalysed by phosphate acetyltransferase: eutD (BSU37660).
2) Acetyl phosphate <=> Acetate. ATP + Acetate <=> ADP + Acetyl phosphate (R00315, EC 2.7.2.1). Catalysed by acetate kinase: ackA (BSU29470).

## Reductive pentose phosphate cycle (Calvin cycle) (module M00165, partly present)
1) CO2 + D-Ribulose 1,5-bisphosphate <=> 3-Phospho-D-glycerate. Reaction R00024. No gene is listed for this step.
2) 3-Phospho-D-glycerate <=> 3-Phospho-D-glyceroyl phosphate. ATP + 3-Phospho-D-glycerate <=> ADP + 3-Phospho-D-glyceroyl phosphate (R01512, EC 2.7.2.3). Catalysed by phosphoglycerate kinase: pgk (BSU33930).
3) 3-Phospho-D-glyceroyl phosphate <=> D-Glyceraldehyde 3-phosphate. D-Glyceraldehyde 3-phosphate + Orthophosphate + NAD+ <=> 3-Phospho-D-glyceroyl phosphate + NADH + H+ (R01061, EC 1.2.1.12, 1.2.1.59). Catalysed by glyceraldehyde 3-phosphate dehydrogenase (phosphorylating): gapA (BSU33940); glyceraldehyde-3-phosphate dehydrogenase (NAD(P)+) (phosphorylating): gapB (BSU29020). Alternatively: D-Glyceraldehyde 3-phosphate + Orthophosphate + NADP+ <=> 3-Phospho-D-glyceroyl phosphate + NADPH + H+ (R01063, EC 1.2.1.59). Catalysed by glyceraldehyde-3-phosphate dehydrogenase (NAD(P)+) (phosphorylating): gapB.
4) D-Glyceraldehyde 3-phosphate <=> Glycerone phosphate (R01015, EC 5.3.1.1). Catalysed by triosephosphate isomerase (TIM): tpiA (BSU33920).
5) D-Glyceraldehyde 3-phosphate + Glycerone phosphate <=> D-Fructose 1,6-bisphosphate. Reaction R01068 (fbaA), as in step 4 of module M00345.
6) D-Fructose 1,6-bisphosphate <=> D-Fructose 6-phosphate. D-Fructose 1,6-bisphosphate + H2O <=> D-Fructose 6-phosphate + Orthophosphate (R00762, EC 3.1.3.11). Catalysed by fructose-1,6-bisphosphatase II: glpX (BSU37090); fructose-1,6-bisphosphatase III: fbp (BSU40190).
7) D-Fructose 6-phosphate + D-Glyceraldehyde 3-phosphate <=> D-Erythrose 4-phosphate + D-Xylulose 5-phosphate. Reaction R01067 (tkt), as in step 8 of module M00004.
8) D-Erythrose 4-phosphate + Glycerone phosphate <=> Sedoheptulose 1,7-bisphosphate. Sedoheptulose 1,7-bisphosphate <=> Glycerone phosphate + D-Erythrose 4-phosphate (R01829, EC 4.1.2.13). Catalysed by fructose-bisphosphate aldolase, class II: fbaA.
9) From the product of step 7: D-Erythrose 4-phosphate + D-Fructose 6-phosphate <=> Sedoheptulose 7-phosphate + D-Glyceraldehyde 3-phosphate. Reaction R08575 (ywjH), as in step 7 of module M00004.
10) From the product of step 8: Sedoheptulose 1,7-bisphosphate <=> Sedoheptulose 7-phosphate. Reaction R01845. No gene is listed for this step.
11) Sedoheptulose 7-phosphate + D-Glyceraldehyde 3-phosphate <=> D-Ribose 5-phosphate + D-Xylulose 5-phosphate. Reaction R01641 (tkt), as in step 6 of module M00004.
12) D-Ribose 5-phosphate <=> D-Ribulose 5-phosphate. Reaction R01056 (ywlF), as in step 5 of module M00004.
13) From the product of step 11: D-Xylulose 5-phosphate <=> D-Ribulose 5-phosphate. Reaction R01529 (rpe), as in step 4 of module M00004.
14) D-Ribulose 5-phosphate <=> D-Ribulose 1,5-bisphosphate. Reaction R01523. No gene is listed for this step.

## Reductive citrate cycle (Arnon-Buchanan cycle) (module M00173, partly present)
1) Acetyl-CoA <=> Pyruvate. Reaction R01196 or R10866. No gene is listed for this step.
2) Pyruvate <=> Phosphoenolpyruvate. ATP + Pyruvate + H2O <=> AMP + Phosphoenolpyruvate + Orthophosphate (R00199, EC 2.7.9.2). Catalysed by pyruvate, water dikinase: yvkC (BSU35190).
3) Phosphoenolpyruvate <=> Oxaloacetate. Reaction R00345. No gene is listed for this step.
Alternative to steps 2-3: Pyruvate <=> Oxaloacetate. ATP + Pyruvate + HCO3- <=> ADP + Orthophosphate + Oxaloacetate (R00344, EC 6.4.1.1). Catalysed by pyruvate carboxylase: pycA (BSU14860).
4) Oxaloacetate <=> (S)-Malate. Reaction R00342 (mdh), as in step 8 of module M00982.
5) (S)-Malate <=> Fumarate. Reaction R01082 (fumC), as in step 7 of module M00982.
6) Fumarate <=> Succinate. Reaction R02164 (sdhA, sdhB, sdhC), as in step 6 of module M00982.
7) Succinate <=> Succinyl-CoA. ATP + Succinate + CoA <=> ADP + Orthophosphate + Succinyl-CoA (R00405, EC 6.2.1.5). Catalysed by succinyl-CoA synthetase alpha subunit: sucD (BSU16100); succinyl-CoA synthetase beta subunit: sucC (BSU16090).
8) Succinyl-CoA <=> 2-Oxoglutarate. Reaction R01197. No gene is listed for this step.
9) 2-Oxoglutarate <=> Isocitrate. Isocitrate + NADP+ <=> 2-Oxoglutarate + CO2 + NADPH + H+ (R00267, EC 1.1.1.42). Catalysed by isocitrate dehydrogenase: icd (BSU29130).
10) Isocitrate <=> cis-Aconitate. Isocitrate <=> cis-Aconitate + H2O (R01900, EC 4.2.1.3). Catalysed by aconitate hydratase: citB.
11) cis-Aconitate <=> Citrate. Citrate <=> cis-Aconitate + H2O (R01325, EC 4.2.1.3). Catalysed by aconitate hydratase: citB.
12) Citrate <=> (3S)-Citryl-CoA. Reaction R01322. No gene is listed for this step.
13) (3S)-Citryl-CoA <=> Oxaloacetate + Acetyl-CoA. Reaction R00354. No gene is listed for this step.

## Coenzyme M biosynthesis (module M00358, partly present)
1) Phosphoenolpyruvate <=> (2R)-O-Phospho-3-sulfolactate. (2R)-O-Phospho-3-sulfolactate <=> Sulfite + Phosphoenolpyruvate (R07476, EC 4.4.1.19). Catalysed by phosphosulfolactate synthase: yitD (BSU10950).
2) (2R)-O-Phospho-3-sulfolactate <=> (2R)-3-Sulfolactate. (2R)-O-Phospho-3-sulfolactate + H2O <=> (2R)-3-Sulfolactate + Orthophosphate (R05789, EC 3.1.3.71). Catalysed by 2-phosphosulfolactate phosphatase: yitC (BSU10940).
3) (2R)-3-Sulfolactate <=> 3-Sulfopyruvate. (2R)-3-Sulfolactate + NAD+ <=> 3-Sulfopyruvate + NADH + H+ (R07136, EC 1.1.1.37). Catalysed by malate dehydrogenase: mdh.
4) 3-Sulfopyruvate <=> Sulfoacetaldehyde. Reaction R05774. No gene is listed for this step.
5) Sulfoacetaldehyde <=> Coenzyme M. Reaction R09153. No gene is listed for this step.

## Further reactions
Acetyl-CoA <=> Malonyl-CoA. ATP + Acetyl-CoA + HCO3- <=> ADP + Orthophosphate + Malonyl-CoA (R00742, EC 6.4.1.2). Catalysed by acetyl-CoA carboxylase, biotin carboxylase subunit: yngH (BSU18240), accC (BSU24340); acetyl-CoA carboxylase carboxyl transferase subunit alpha: accA (BSU29200); acetyl-CoA carboxylase carboxyl transferase subunit beta: accD (BSU29210); acetyl-CoA carboxylase biotin carboxyl carrier protein: yngHB (BSU18239), accB (BSU24350).
Propenoyl-CoA <=> Propanoyl-CoA. Propanoyl-CoA + NADP+ <=> Propenoyl-CoA + NADPH + H+ (R00919, EC 1.3.1.-). Catalysed by acrylyl-CoA reductase (NADPH): yhfP (BSU10320).
Propanoyl-CoA <=> (S)-Methylmalonyl-CoA. ATP + Propanoyl-CoA + HCO3- <=> ADP + Orthophosphate + (S)-Methylmalonyl-CoA (R01859, EC 6.4.1.3). Catalysed by propionyl-CoA carboxylase beta subunit: yqjD (BSU23920).
(S)-Methylmalonyl-CoA <=> (R)-Methylmalonyl-CoA. (R)-Methylmalonyl-CoA <=> (S)-Methylmalonyl-CoA (R02765, EC 5.1.99.1). Catalysed by methylmalonyl-CoA/ethylmalonyl-CoA epimerase: yqjC (BSU23930).
Crotonoyl-CoA <=> (S)-3-Hydroxybutanoyl-CoA. (S)-3-Hydroxybutanoyl-CoA <=> Crotonoyl-CoA + H2O (R03026, EC 4.2.1.17). Catalysed by enoyl-CoA hydratase: ysiB (BSU28540).
(S)-3-Hydroxybutanoyl-CoA <=> Acetoacetyl-CoA. (S)-3-Hydroxybutanoyl-CoA + NAD+ <=> Acetoacetyl-CoA + NADH + H+ (R01975, EC 1.1.1.35). Catalysed by 3-hydroxyacyl-CoA dehydrogenase: fadN (BSU32840).
Acetoacetyl-CoA <=> Acetyl-CoA. 2 Acetyl-CoA <=> CoA + Acetoacetyl-CoA (R00238, EC 2.3.1.16, 2.3.1.9). Catalysed by acetyl-CoA C-acetyltransferase: yhfS (BSU10350), mmgA (BSU24170); acetyl-CoA acyltransferase: yusK (BSU32830).
Catechol <=> 2-Hydroxymuconate semialdehyde. Catechol + Oxygen <=> 2-Hydroxymuconate semialdehyde (R00816, EC 1.13.11.2). Catalysed by catechol 2,3-dioxygenase: catE (BSU08240).
2-Hydroxymuconate <=> gamma-Oxalocrotonate (R03966, EC 5.3.2.6). Catalysed by 4-oxalocrotonate tautomerase: ywhB (BSU37540).
4-Methylcatechol <=> 2-Hydroxy-5-methyl-cis,cis-muconic semialdehyde. 4-Methylcatechol + Oxygen <=> 2-Hydroxy-5-methyl-cis,cis-muconic semialdehyde (R05295, EC 1.13.11.2). Catalysed by catechol 2,3-dioxygenase: catE.
2-Hydroxy-5-methyl-cis,cis-muconate <=> 2-Oxo-5-methyl-cis-muconate (R05389, EC 5.3.2.6). Catalysed by 4-oxalocrotonate tautomerase: ywhB.
(2S)-Ethylmalonyl-CoA <=> (2R)-Ethylmalonyl-CoA (R09979, EC 5.1.99.1). Catalysed by methylmalonyl-CoA/ethylmalonyl-CoA epimerase: yqjC.
Oxaloacetate + Acetyl-CoA <=> Citrate. Citrate + CoA <=> Acetyl-CoA + H2O + Oxaloacetate (R00351, EC 2.3.3.1, 2.3.3.5). Catalysed by citrate synthase: citA (BSU09440), mmgD (BSU24140), citZ.
Isocitrate <=> Oxalosuccinate. Isocitrate + NADP+ <=> Oxalosuccinate + NADPH + H+ (R01899, EC 1.1.1.42). Catalysed by isocitrate dehydrogenase: icd.
Oxalosuccinate <=> 2-Oxoglutarate. Oxalosuccinate <=> 2-Oxoglutarate + CO2 (R00268, EC 1.1.1.42). Catalysed by isocitrate dehydrogenase: icd.
2-Oxoglutarate <=> L-Glutamate. L-Glutamate + NADP+ + H2O <=> 2-Oxoglutarate + Ammonia + NADPH + H+ (R00248, EC 1.4.1.13). Catalysed by glutamate synthase (NADPH) large chain: gltA (BSU18450); glutamate synthase (NADPH) small chain: gltD (BSU18440).
5-Aminopentanoate <=> 5-Oxopentanoate. 5-Aminopentanoate + 2-Oxoglutarate <=> 5-Oxopentanoate + L-Glutamate (R02274, EC 2.6.1.48). Catalysed by 4-aminobutyrate aminotransferase / (S)-3-amino-2-methylpropionate transaminase / 5-aminovalerate transaminase: gabT (BSU03900).
5-Oxopentanoate <=> Glutarate. 5-Oxopentanoate + NAD+ + H2O <=> Glutarate + NADH + H+ (R02401, EC 1.2.1.20). Catalysed by succinate-semialdehyde dehydrogenase / glutarate-semialdehyde dehydrogenase: gabD (BSU03910).
L-Lysine <=> D-Lysine (R00460, EC 5.1.1.10). Catalysed by amino-acid racemase: racX (BSU34430).
Glycine <=> L-Serine. 5,10-Methylenetetrahydrofolate + Glycine + H2O <=> Tetrahydrofolate + L-Serine (R00945, EC 2.1.2.1). Catalysed by glycine hydroxymethyltransferase: glyA (BSU36900).
Hydroxypyruvate <=> D-Glycerate. D-Glycerate + NAD+ <=> Hydroxypyruvate + NADH + H+ (R01388, EC 1.1.1.81). Catalysed by glyoxylate/hydroxypyruvate/2-ketogluconate reductase: yvcT (BSU34680).
D-Glycerate <=> 2-Phospho-D-glycerate. D-Glycerate + ATP <=> 2-Phospho-D-glycerate + ADP (R08572, EC 2.7.1.165). Catalysed by glycerate 2-kinase: glxK (BSU40040).
2-Phospho-D-glycerate <=> Phosphoenolpyruvate. 2-Phospho-D-glycerate <=> Phosphoenolpyruvate + H2O (R00658, EC 4.2.1.11). Catalysed by enolase 1/2/3: eno (BSU33900).
(3S)-3-Hydroxyadipyl-CoA <=> 3-Oxoadipyl-CoA. (3S)-3-Hydroxyadipyl-CoA + NAD+ <=> 3-Oxoadipyl-CoA + NADH + H+ (R06941, EC 1.1.1.157). Catalysed by 3-hydroxybutyryl-CoA dehydrogenase: mmgB (BSU24160).
3-Oxoadipyl-CoA <=> Succinyl-CoA. Succinyl-CoA + Acetyl-CoA <=> CoA + 3-Oxoadipyl-CoA (R00829, EC 2.3.1.16). Catalysed by acetyl-CoA acyltransferase: yusK.
Acetate <=> Acetyl-CoA. ATP + Acetate + CoA <=> AMP + Diphosphate + Acetyl-CoA (R00235, EC 6.2.1.1). Catalysed by acetyl-CoA synthetase: ytcI (BSU29560), acsA (BSU29680).
10-Formyltetrahydrofolate <=> 5,10-Methenyltetrahydrofolate. 5,10-Methenyltetrahydrofolate + H2O <=> 10-Formyltetrahydrofolate + H+ (R01655, EC 3.5.4.9). Catalysed by methylenetetrahydrofolate dehydrogenase (NADP+) / methenyltetrahydrofolate cyclohydrolase: folD (BSU24310).
5,10-Methenyltetrahydrofolate <=> 5,10-Methylenetetrahydrofolate. 5,10-Methylenetetrahydrofolate + NADP+ <=> 5,10-Methenyltetrahydrofolate + NADPH (R01220, EC 1.5.1.5). Catalysed by methylenetetrahydrofolate dehydrogenase (NADP+) / methenyltetrahydrofolate cyclohydrolase: folD.
5,10-Methylenetetrahydrofolate <=> 5-Methyltetrahydrofolate. 5-Methyltetrahydrofolate + NAD+ <=> 5,10-Methylenetetrahydrofolate + NADH + H+ (R07168, EC 1.5.1.54). Catalysed by methionine synthase / methylenetetrahydrofolate reductase (NADH): yitJ (BSU11010).
L-Aspartate <=> 4-Phospho-L-aspartate. ATP + L-Aspartate <=> ADP + 4-Phospho-L-aspartate (R00480, EC 2.7.2.4). Catalysed by aspartate kinase: yclM (BSU03790), dapG (BSU16760), lysC (BSU28470).
4-Phospho-L-aspartate <=> L-Aspartate 4-semialdehyde. L-Aspartate 4-semialdehyde + Orthophosphate + NADP+ <=> 4-Phospho-L-aspartate + NADPH + H+ (R02291, EC 1.2.1.11). Catalysed by aspartate-semialdehyde dehydrogenase: asd (BSU16750).
L-Ribulose 5-phosphate <=> D-Xylulose 5-phosphate (R05850, EC 5.1.3.4). Catalysed by L-ribulose-5-phosphate 4-epimerase: araD (BSU28780).
3-Oxopropanoate <=> Acetyl-CoA. 3-Oxopropanoate + CoA + NAD+ <=> Acetyl-CoA + CO2 + NADH + H+ (R00705, EC 1.2.1.18, 1.2.1.27). Catalysed by malonate-semialdehyde dehydrogenase (acetylating) / methylmalonate-semialdehyde dehydrogenase: mmsA (BSU39760).
3-Oxopropanoate <=> Acetyl-CoA. 3-Oxopropanoate + CoA + NADP+ <=> Acetyl-CoA + CO2 + NADPH + H+ (R00706, EC 1.2.1.18). Catalysed by malonate-semialdehyde dehydrogenase (acetylating) / methylmalonate-semialdehyde dehydrogenase: mmsA.
Oxaloacetate <=> Phosphoenolpyruvate. ATP + Oxaloacetate <=> ADP + Phosphoenolpyruvate + CO2 (R00341, EC 4.1.1.49). Catalysed by phosphoenolpyruvate carboxykinase (ATP): pckA (BSU30560).
Nitrate <=> Nitrite. Nitrate + Hydroquinone <=> Nitrite + Quinone + H2O (R09497, EC 1.7.5.1). Catalysed by nitrate reductase / nitrite oxidoreductase, alpha subunit: narG; nitrate reductase / nitrite oxidoreductase, beta subunit: narH; nitrate reductase gamma subunit: narI.
Acetaldehyde <=> Acetate. Acetaldehyde + NAD+ + H2O <=> Acetate + NADH + H+ (R00710, EC 1.2.1.3). Catalysed by aldehyde dehydrogenase (NAD+): dhaS (BSU19310), ywdH (BSU37960), aldY (BSU38830), aldX (BSU39860).
Glycolate <=> Glyoxylate. Glycolate + NADP+ <=> Glyoxylate + NADPH + H+ (R00465, EC 1.1.1.79). Catalysed by glyoxylate/hydroxypyruvate/2-ketogluconate reductase: yvcT.
Glycolate <=> Glyoxylate. Glycolate + Oxygen <=> Glyoxylate + Hydrogen peroxide (R00475, EC 1.1.3.15). Catalysed by glycolate dehydrogenase FAD-linked subunit: glcD (BSU28680); glycolate dehydrogenase iron-sulfur subunit: glcF (BSU28690).
Glycolate <=> Glyoxylate. Glycolate + Acceptor <=> Glyoxylate + Reduced acceptor (R00476, EC 1.1.99.14). Catalysed by glycolate dehydrogenase FAD-linked subunit: glcD; glycolate dehydrogenase iron-sulfur subunit: glcF.
Pyruvate <=> Phosphoenolpyruvate. ATP + Pyruvate <=> ADP + Phosphoenolpyruvate (R00200, EC 2.7.1.40). Catalysed by pyruvate kinase: pyk (BSU29180).
Pyruvate <=> Acetyl-CoA. Pyruvate + CoA + NAD+ <=> Acetyl-CoA + CO2 + NADH + H+ (R00209, EC 1.2.1.104). Catalysed by pyruvate dehydrogenase E1 component subunit alpha: pdhA (BSU14580); pyruvate dehydrogenase E1 component subunit beta: pdhB (BSU14590); dihydrolipoyl dehydrogenase: acoL (BSU08090), pdhD (BSU14610), lpdV (BSU24060); pyruvate dehydrogenase E2 component (dihydrolipoyllysine-residue acetyltransferase): acoC (BSU08080), pdhC (BSU14600).
Succinate semialdehyde <=> Succinate. Succinate semialdehyde + NAD+ + H2O <=> Succinate + NADH + H+ (R00713, EC 1.2.1.16). Catalysed by succinate-semialdehyde dehydrogenase / glutarate-semialdehyde dehydrogenase: gabD.
Succinate semialdehyde <=> Succinate. Succinate semialdehyde + NADP+ + H2O <=> Succinate + NADPH + H+ (R00714, EC 1.2.1.16, 1.2.1.79). Catalysed by succinate-semialdehyde dehydrogenase / glutarate-semialdehyde dehydrogenase: gabD.
(S)-3-Hydroxybutanoyl-CoA <=> Acetoacetyl-CoA. (S)-3-Hydroxybutanoyl-CoA + NADP+ <=> Acetoacetyl-CoA + NADPH + H+ (R01976, EC 1.1.1.157). Catalysed by 3-hydroxybutyryl-CoA dehydrogenase: mmgB.
L-Glutamate <=> L-Glutamine. 2 L-Glutamate + NADP+ <=> L-Glutamine + 2-Oxoglutarate + NADPH + H+ (R00114, EC 1.4.1.13). Catalysed by glutamate synthase (NADPH) large chain: gltA; glutamate synthase (NADPH) small chain: gltD.
L-Glutamate <=> 2-Oxoglutarate. L-Glutamate + NAD+ + H2O <=> 2-Oxoglutarate + Ammonia + NADH + H+ (R00243, EC 1.4.1.2). Catalysed by glutamate dehydrogenase: gudB (BSU22960), rocG (BSU37790).
